Pathway: Pantothenate and CoA biosynthesis - Mycoplasmoides pneumoniae 309
KEGG pathway mpm00770
Organism: Mycoplasmoides pneumoniae 309 (Prokaryotes > Bacteria > Mycoplasmatota > Mycoplasmoides)
Genes are placed on KEGG's reference pathway by orthology. The organism may not use every step.
Class: Metabolism > Metabolism of cofactors and vitamins

[Reactions]
* Dephospho-CoA => CoA. ATP + Dephospho-CoA <=> ADP + CoA (R00130, EC 2.7.1.24). Catalysed by dephospho-CoA kinase: coaE (MPNA3820).
* CoA + Apo-[acyl-carrier protein] => Acyl-carrier protein + Adenosine 3',5'-bisphosphate. CoA + Apo-[acyl-carrier protein] <=> Adenosine 3',5'-bisphosphate + Acyl-carrier protein (R01625, EC 2.7.8.7). Catalysed by holo-[acyl-carrier protein] synthase: acpS (MPNA2980).
